A KEGG organism pathway
Organism: Trichoplax adhaerens (placozoan) (Eukaryotes > Animals > other Eumetazoa > Placozoans) (part 1 of 2)
The steps and any description are KEGG's general ones. This genome's genes are matched to them by orthology.

Reaction sequence 1
1) Dimethylallyl diphosphate + Isopentenyl diphosphate <=> Geranyl diphosphate. Dimethylallyl diphosphate + Isopentenyl diphosphate <=> Diphosphate + Geranyl diphosphate (R01658, EC 2.5.1.1). Catalysed by farnesyl diphosphate synthase: TRIADDRAFT_31406; geranylgeranyl diphosphate synthase, type III: TRIADDRAFT_24460.
2) Geranyl diphosphate + Isopentenyl diphosphate <=> trans,trans-Farnesyl diphosphate. Geranyl diphosphate + Isopentenyl diphosphate <=> Diphosphate + trans,trans-Farnesyl diphosphate (R02003, EC 2.5.1.10). Catalysed by farnesyl diphosphate synthase: TRIADDRAFT_31406; geranylgeranyl diphosphate synthase, type III: TRIADDRAFT_24460.
3) trans,trans-Farnesyl diphosphate + Isopentenyl diphosphate <=> Geranylgeranyl diphosphate. trans,trans-Farnesyl diphosphate + Isopentenyl diphosphate <=> Diphosphate + Geranylgeranyl diphosphate (R02061, EC 2.5.1.29). Catalysed by geranylgeranyl diphosphate synthase, type III: TRIADDRAFT_24460.

Reaction sequence 2 (genes listed for only part of it)
1) D-Ribulose 1,5-bisphosphate <=> 2-Phosphoglycolate + 3-Phospho-D-glycerate. Reaction R03140. No gene is listed for this step.
2) 2-Phosphoglycolate <=> Glycolate. 2-Phosphoglycolate + H2O <=> Glycolate + Orthophosphate (R01334, EC 3.1.3.18). Catalysed by phosphoglycolate phosphatase: TRIADDRAFT_51940.
3) Glycolate + Oxygen <=> Glyoxylate + Hydrogen peroxide (R00475, EC 1.1.3.15). Catalysed by (S)-2-hydroxy-acid oxidase: TRIADDRAFT_50780, TRIADDRAFT_50856.
4) Hydrogen peroxide <=> Oxygen. 2 Hydrogen peroxide <=> Oxygen + 2 H2O (R00009, EC 1.11.1.6). Catalysed by catalase: TRIADDRAFT_63434, TRIADDRAFT_64400.
5) From the product of step 3: Glyoxylate + L-Glutamate <=> 2-Oxoglutarate + Glycine. Glycine + 2-Oxoglutarate <=> Glyoxylate + L-Glutamate (R00372, EC 2.6.1.44). Catalysed by alanine-glyoxylate transaminase / (R)-3-amino-2-methylpropionate-pyruvate transaminase: TRIADDRAFT_63204; alanine-glyoxylate transaminase / serine-glyoxylate transaminase / serine-pyruvate transaminase: TRIADDRAFT_26208.
Alternative to step 5: Glyoxylate => Glycine. L-Alanine + Glyoxylate <=> Pyruvate + Glycine (R00369, EC 2.6.1.44). Catalysed by alanine-glyoxylate transaminase / (R)-3-amino-2-methylpropionate-pyruvate transaminase: TRIADDRAFT_63204; alanine-glyoxylate transaminase / serine-glyoxylate transaminase / serine-pyruvate transaminase: TRIADDRAFT_26208.
6) Glycine <=> L-Serine. 5,10-Methylenetetrahydrofolate + Glycine + H2O <=> Tetrahydrofolate + L-Serine (R00945, EC 2.1.2.1). Catalysed by glycine hydroxymethyltransferase: TRIADDRAFT_20682, TRIADDRAFT_53932.
7) L-Serine + Glyoxylate <=> Hydroxypyruvate + Glycine (R00588, EC 2.6.1.45). Catalysed by alanine-glyoxylate transaminase / serine-glyoxylate transaminase / serine-pyruvate transaminase: TRIADDRAFT_26208.
8) Hydroxypyruvate <=> D-Glycerate. D-Glycerate + NAD+ <=> Hydroxypyruvate + NADH + H+ (R01388, EC 1.1.1.81). Catalysed by glyoxylate/hydroxypyruvate reductase: TRIADDRAFT_18802, TRIADDRAFT_19940, TRIADDRAFT_63420. Alternatively: D-Glycerate + NADP+ <=> Hydroxypyruvate + NADPH + H+ (R01392, EC 1.1.1.79, 1.1.1.81). Catalysed by glyoxylate/hydroxypyruvate reductase: TRIADDRAFT_18802, TRIADDRAFT_19940, TRIADDRAFT_63420.
9) D-Glycerate <=> 3-Phospho-D-glycerate. Reaction R01514. No gene is listed for this step.
10) From the product of step 7: Glycine <=> Ammonia. Glycine + Tetrahydrofolate + NAD+ <=> 5,10-Methylenetetrahydrofolate + Ammonia + CO2 + NADH + H+ (R01221, EC 1.4.1.27). Catalysed by glycine cleavage system P protein (glycine dehydrogenase): TRIADDRAFT_27926; dihydrolipoyl dehydrogenase: TRIADDRAFT_63944; glycine cleavage system T protein (aminomethyltransferase): TRIADDRAFT_18436; glycine cleavage system H protein: TRIADDRAFT_37084.

Reaction sequence 3 (genes listed for only part of it)
1) L-Glutamate <=> L-Glutamyl-tRNA(Glu). tRNA(Glu) + L-Glutamate + ATP <=> L-Glutamyl-tRNA(Glu) + Diphosphate + AMP (R05578, EC 6.1.1.17). Catalysed by bifunctional glutamyl/prolyl-tRNA synthetase: TRIADDRAFT_54976.
2) L-Glutamyl-tRNA(Glu) <=> (S)-4-Amino-5-oxopentanoate. Reaction R04109. No gene is listed for this step.
3) (S)-4-Amino-5-oxopentanoate <=> 5-Aminolevulinate. Reaction R02272. No gene is listed for this step.
4) 5-Aminolevulinate <=> Porphobilinogen. 2 5-Aminolevulinate <=> Porphobilinogen + 2 H2O (R00036, EC 4.2.1.24). Catalysed by porphobilinogen synthase: TRIADDRAFT_20853, TRIADDRAFT_50678.
5) Porphobilinogen <=> Hydroxymethylbilane. 4 Porphobilinogen + H2O <=> Hydroxymethylbilane + 4 Ammonia (R00084, EC 2.5.1.61). Catalysed by hydroxymethylbilane synthase: TRIADDRAFT_56012.
6) Hydroxymethylbilane <=> Uroporphyrinogen III. Reaction R03165. No gene is listed for this step.
7) Uroporphyrinogen III <=> Coproporphyrinogen III. Uroporphyrinogen III <=> Coproporphyrinogen III + 4 CO2 (R03197, EC 4.1.1.37). Catalysed by uroporphyrinogen decarboxylase: TRIADDRAFT_27497, TRIADDRAFT_27704.
8) Coproporphyrinogen III <=> Protoporphyrinogen IX. Coproporphyrinogen III + Oxygen <=> Protoporphyrinogen IX + 2 CO2 + 2 H2O (R03220, EC 1.3.3.3). Catalysed by coproporphyrinogen III oxidase: TRIADDRAFT_25736, TRIADDRAFT_50218.
9) Protoporphyrinogen IX <=> Protoporphyrin. Protoporphyrinogen IX + 3 Oxygen <=> Protoporphyrin + 3 Hydrogen peroxide (R03222, EC 1.3.3.4). Catalysed by protoporphyrinogen/coproporphyrinogen III oxidase: TRIADDRAFT_31028.
10) Protoporphyrin <=> Heme. Protoporphyrin + Fe2+ <=> Heme + 2 H+ (R00310, EC 4.98.1.1). Catalysed by protoporphyrin/coproporphyrin ferrochelatase: TRIADDRAFT_50124.

Reaction sequence 4 (genes listed for only part of it)
1) Acetyl-CoA <=> Acetoacetyl-CoA. 2 Acetyl-CoA <=> CoA + Acetoacetyl-CoA (R00238, EC 2.3.1.16, 2.3.1.9). Catalysed by acetyl-CoA C-acetyltransferase: TRIADDRAFT_60963; acetyl-CoA acyltransferase 2: TRIADDRAFT_19473; acetyl-CoA acyltransferase: TRIADDRAFT_50073; acetyl-CoA acyltransferase 1: TRIADDRAFT_37427.
2) Acetoacetyl-CoA + Acetyl-CoA <=> (S)-3-Hydroxy-3-methylglutaryl-CoA. (S)-3-Hydroxy-3-methylglutaryl-CoA + CoA <=> Acetyl-CoA + H2O + Acetoacetyl-CoA (R01978, EC 2.3.3.10). Catalysed by hydroxymethylglutaryl-CoA synthase: TRIADDRAFT_27878.
3) (S)-3-Hydroxy-3-methylglutaryl-CoA <=> (R)-Mevalonate. (R)-Mevalonate + CoA + 2 NADP+ <=> (S)-3-Hydroxy-3-methylglutaryl-CoA + 2 NADPH + 2 H+ (R02082, EC 1.1.1.34). Catalysed by hydroxymethylglutaryl-CoA reductase (NADPH): TRIADDRAFT_37359.
4) (R)-Mevalonate <=> (R)-5-Phosphomevalonate. Reaction R02245. No gene is listed for this step.
5) (R)-5-Phosphomevalonate <=> (R)-5-Diphosphomevalonate. ATP + (R)-5-Phosphomevalonate <=> ADP + (R)-5-Diphosphomevalonate (R03245, EC 2.7.4.2). Catalysed by phosphomevalonate kinase: TRIADDRAFT_22239.
6) (R)-5-Diphosphomevalonate <=> Isopentenyl diphosphate. ATP + (R)-5-Diphosphomevalonate <=> ADP + Orthophosphate + Isopentenyl diphosphate + CO2 (R01121, EC 4.1.1.33). Catalysed by diphosphomevalonate decarboxylase: TRIADDRAFT_55561.
7) Isopentenyl diphosphate <=> Dimethylallyl diphosphate (R01123, EC 5.3.3.2). Catalysed by isopentenyl-diphosphate Delta-isomerase: TRIADDRAFT_22592.

Reaction sequence 5 (genes listed for only part of it)
1) Acetyl-CoA + Oxaloacetate <=> Citrate. Citrate + CoA <=> Acetyl-CoA + H2O + Oxaloacetate (R00351, EC 2.3.3.1). Catalysed by citrate synthase: TRIADDRAFT_54073.
2) Citrate <=> cis-Aconitate. Citrate <=> cis-Aconitate + H2O (R01325, EC 4.2.1.3). Catalysed by aconitate hydratase: TRIADDRAFT_35443, TRIADDRAFT_63287.
3) cis-Aconitate <=> Isocitrate. Isocitrate <=> cis-Aconitate + H2O (R01900, EC 4.2.1.3). Catalysed by aconitate hydratase: TRIADDRAFT_35443, TRIADDRAFT_63287.
4) Isocitrate <=> Glyoxylate. Reaction R00479. No gene is listed for this step.
5) Acetyl-CoA + Glyoxylate => (S)-Malate. Reaction R00472 or R00473 then R10612. No gene is listed for this step.
6) (S)-Malate <=> Oxaloacetate. (S)-Malate + NAD+ <=> Oxaloacetate + NADH + H+ (R00342, EC 1.1.1.37). Catalysed by malate dehydrogenase: TRIADDRAFT_63987.

Reaction sequence 6 (genes listed for only part of it)
1) Ammonia <=> L-Glutamine. ATP + L-Glutamate + Ammonia <=> ADP + Orthophosphate + L-Glutamine (R00253, EC 6.3.1.2). Catalysed by glutamine synthetase: TRIADDRAFT_49883.
2) L-Glutamine <=> Carbamoyl phosphate. 2 ATP + L-Glutamine + HCO3- + H2O <=> 2 ADP + Orthophosphate + L-Glutamate + Carbamoyl phosphate (R00575, EC 6.3.5.5). Catalysed by carbamoyl-phosphate synthase / aspartate carbamoyltransferase / dihydroorotase: TRIADDRAFT_29177.
3) Carbamoyl phosphate <=> L-Citrulline. Reaction R01398. No gene is listed for this step.
4) L-Citrulline <=> N-(L-Arginino)succinate. ATP + L-Citrulline + L-Aspartate <=> AMP + Diphosphate + N-(L-Arginino)succinate (R01954, EC 6.3.4.5). Catalysed by argininosuccinate synthase: TRIADDRAFT_21771.
5) N-(L-Arginino)succinate <=> L-Arginine. N-(L-Arginino)succinate <=> Fumarate + L-Arginine (R01086, EC 4.3.2.1). Catalysed by argininosuccinate lyase: TRIADDRAFT_30108.
6) L-Arginine <=> CO2 + Ammonia. Reaction R13308. No gene is listed for this step.

Further reactions
Obtusifoliol <=> 4alpha-Methyl-5alpha-ergosta-8,14,24(28)-trien-3beta-ol. Obtusifoliol + 3 [Reduced NADPH---hemoprotein reductase] + 3 Oxygen <=> 4alpha-Methyl-5alpha-ergosta-8,14,24(28)-trien-3beta-ol + Formate + 3 [Oxidized NADPH---hemoprotein reductase] + 4 H2O (R05731, EC 1.14.14.154). Catalysed by sterol 14alpha-demethylase: TRIADDRAFT_22633, TRIADDRAFT_22681.
4alpha-Methylfecosterol <=> 24-Methylenelophenol (R07484, EC 5.3.3.5). Catalysed by cholestenol Delta-isomerase: TRIADDRAFT_23897.
Delta7-Avenasterol <=> 5-Dehydroavenasterol. Delta7-Avenasterol + 2 Ferrocytochrome b5 + Oxygen + 2 H+ <=> 5-Dehydroavenasterol + 2 Ferricytochrome b5 + 2 H2O (R07486, EC 1.14.19.20). Catalysed by Delta7-sterol 5-desaturase: TRIADDRAFT_18639.
Isofucosterol <=> beta-Sitosterol. Isofucosterol + NADPH + H+ <=> beta-Sitosterol + NADP+ (R07488, EC 1.3.1.-). Catalysed by Delta24-sterol reductase: TRIADDRAFT_50623.
Episterol <=> 5-Dehydroepisterol. Episterol + 2 Ferrocytochrome b5 + Oxygen + 2 H+ <=> 5-Dehydroepisterol + 2 Ferricytochrome b5 + 2 H2O (R07491, EC 1.14.19.20). Catalysed by Delta7-sterol 5-desaturase: TRIADDRAFT_18639.
24-Methylenecholesterol <=> Campesterol. 24-Methylenecholesterol + NADPH + H+ <=> Campesterol + NADP+ (R07493, EC 1.3.1.-). Catalysed by Delta24-sterol reductase: TRIADDRAFT_50623.
trans,trans-Farnesyl diphosphate <=> Presqualene diphosphate. 2 trans,trans-Farnesyl diphosphate <=> Diphosphate + Presqualene diphosphate (R00702, EC 2.5.1.21). Catalysed by farnesyl-diphosphate farnesyltransferase: TRIADDRAFT_27912.
Presqualene diphosphate <=> Squalene. Presqualene diphosphate + NADPH + H+ <=> Diphosphate + Squalene + NADP+ (R02872, EC 2.5.1.21). Catalysed by farnesyl-diphosphate farnesyltransferase: TRIADDRAFT_27912.
Squalene <=> (S)-2,3-Epoxysqualene. Squalene + Oxygen + [Reduced NADPH---hemoprotein reductase] <=> (S)-2,3-Epoxysqualene + [Oxidized NADPH---hemoprotein reductase] + H2O (R02874, EC 1.14.14.17). Catalysed by squalene monooxygenase: TRIADDRAFT_63342.
Lanosterol <=> 4,4-Dimethyl-5alpha-cholesta-8,14,24-trien-3beta-ol. Lanosterol + 3 [Reduced NADPH---hemoprotein reductase] + 3 Oxygen <=> 4,4-Dimethyl-5alpha-cholesta-8,14,24-trien-3beta-ol + Formate + 3 [Oxidized NADPH---hemoprotein reductase] + 4 H2O (R05640, EC 1.14.14.154). Catalysed by sterol 14alpha-demethylase: TRIADDRAFT_22633, TRIADDRAFT_22681.
4,4-Dimethyl-5alpha-cholesta-8,14,24-trien-3beta-ol <=> 14-Demethyllanosterol. 14-Demethyllanosterol + NADP+ <=> 4,4-Dimethyl-5alpha-cholesta-8,14,24-trien-3beta-ol + NADPH + H+ (R05639, EC 1.3.1.70). Catalysed by Delta14-sterol reductase (lamin-B receptor): TRIADDRAFT_32223, TRIADDRAFT_32264.
14-Demethyllanosterol <=> 4alpha-Methylzymosterol-4-carboxylate. 14-Demethyllanosterol + 6 Ferrocytochrome b5 + 3 Oxygen + 6 H+ <=> 4alpha-Methylzymosterol-4-carboxylate + 6 Ferricytochrome b5 + 4 H2O (R07509, EC 1.14.18.9). Catalysed by methylsterol monooxygenase: TRIADDRAFT_53886.
4alpha-Methylzymosterol-4-carboxylate <=> 3-Keto-4-methylzymosterol. 4alpha-Methylzymosterol-4-carboxylate + NADP+ <=> 3-Keto-4-methylzymosterol + NADPH + H+ + CO2 (R07494, EC 1.1.1.170). Catalysed by sterol-4alpha-carboxylate 3-dehydrogenase (decarboxylating): TRIADDRAFT_56172.
3-Keto-4-methylzymosterol <=> 4alpha-Methylzymosterol. 3-Keto-4-methylzymosterol + NADPH + H+ <=> 4alpha-Methylzymosterol + NADP+ (R07495, EC 1.1.1.270). Catalysed by 17beta-estradiol 17-dehydrogenase / 3beta-hydroxysteroid 3-dehydrogenase: TRIADDRAFT_53215.
4alpha-Methylzymosterol <=> 4alpha-Carboxy-5alpha-cholesta-8,24-dien-3beta-ol. 4alpha-Methylzymosterol + 6 Ferrocytochrome b5 + 3 Oxygen + 6 H+ <=> 4alpha-Carboxy-5alpha-cholesta-8,24-dien-3beta-ol + 6 Ferricytochrome b5 + 4 H2O (R12403, EC 1.14.18.9). Catalysed by methylsterol monooxygenase: TRIADDRAFT_53886.
4alpha-Carboxy-5alpha-cholesta-8,24-dien-3beta-ol <=> Zymosterone. 4alpha-Carboxy-5alpha-cholesta-8,24-dien-3beta-ol + NADP+ <=> Zymosterone + NADPH + H+ + CO2 (R12404, EC 1.1.1.170). Catalysed by sterol-4alpha-carboxylate 3-dehydrogenase (decarboxylating): TRIADDRAFT_56172.
Zymosterone <=> Zymosterol. Zymosterone + NADPH + H+ <=> Zymosterol + NADP+ (R12405, EC 1.1.1.270). Catalysed by 17beta-estradiol 17-dehydrogenase / 3beta-hydroxysteroid 3-dehydrogenase: TRIADDRAFT_53215.
OPC8-CoA <=> trans-2-Enoyl-OPC8-CoA. OPC8-CoA + FAD <=> trans-2-Enoyl-OPC8-CoA + FADH2 (R07888, EC 1.3.3.6). Catalysed by acyl-CoA oxidase: TRIADDRAFT_18987, TRIADDRAFT_27529, TRIADDRAFT_27680, TRIADDRAFT_28074, TRIADDRAFT_34272, TRIADDRAFT_38001, TRIADDRAFT_61073, TRIADDRAFT_64114.
3-Oxo-OPC8-CoA <=> OPC6-CoA. OPC6-CoA + Acetyl-CoA <=> CoA + 3-Oxo-OPC8-CoA (R07891, EC 2.3.1.16). Catalysed by acetyl-CoA acyltransferase 1: TRIADDRAFT_37427.
OPC6-CoA <=> trans-2-Enoyl-OPC6-CoA. OPC6-CoA + FAD <=> trans-2-Enoyl-OPC6-CoA + FADH2 (R07892, EC 1.3.3.6). Catalysed by acyl-CoA oxidase: TRIADDRAFT_18987, TRIADDRAFT_27529, TRIADDRAFT_27680, TRIADDRAFT_28074, TRIADDRAFT_34272, TRIADDRAFT_38001, TRIADDRAFT_61073, TRIADDRAFT_64114.
3-Oxo-OPC6-CoA <=> OPC4-CoA. OPC4-CoA + Acetyl-CoA <=> CoA + 3-Oxo-OPC6-CoA (R07895, EC 2.3.1.16). Catalysed by acetyl-CoA acyltransferase 1: TRIADDRAFT_37427.
OPC4-CoA <=> trans-2-Enoyl-OPC4-CoA. OPC4-CoA + FAD <=> trans-2-Enoyl-OPC4-CoA + FADH2 (R07896, EC 1.3.3.6). Catalysed by acyl-CoA oxidase: TRIADDRAFT_18987, TRIADDRAFT_27529, TRIADDRAFT_27680, TRIADDRAFT_28074, TRIADDRAFT_34272, TRIADDRAFT_38001, TRIADDRAFT_61073, TRIADDRAFT_64114.
3-Oxo-OPC4-CoA <=> (+)-7-Isojasmonic acid CoA. (+)-7-Isojasmonic acid CoA + Acetyl-CoA <=> CoA + 3-Oxo-OPC4-CoA (R07899, EC 2.3.1.16). Catalysed by acetyl-CoA acyltransferase 1: TRIADDRAFT_37427.
4-Coumarate <=> p-Coumaroyl-CoA. ATP + 4-Coumarate + CoA <=> AMP + Diphosphate + p-Coumaroyl-CoA (R01616, EC 6.2.1.12). Catalysed by 4-coumarate--CoA ligase: TRIADDRAFT_1761, TRIADDRAFT_18552, TRIADDRAFT_19127, TRIADDRAFT_19929, TRIADDRAFT_20283, TRIADDRAFT_27462, TRIADDRAFT_29779, TRIADDRAFT_37979, TRIADDRAFT_56199, TRIADDRAFT_56201, TRIADDRAFT_56240, TRIADDRAFT_58361, TRIADDRAFT_58362.
Isopentenyl phosphate <=> Isopentenyl diphosphate. ATP + Isopentenyl phosphate <=> ADP + Isopentenyl diphosphate (R10093, EC 2.7.4.26). Catalysed by isopentenyl phosphate kinase: TRIADDRAFT_51825.
3-Methyl-2-oxobutanoic acid <=> L-Valine. L-Valine + 2-Oxoglutarate <=> 3-Methyl-2-oxobutanoic acid + L-Glutamate (R01214, EC 2.6.1.42). Catalysed by branched-chain amino acid aminotransferase: TRIADDRAFT_61621.
(S)-3-Methyl-2-oxopentanoic acid <=> L-Isoleucine. L-Isoleucine + 2-Oxoglutarate <=> (S)-3-Methyl-2-oxopentanoic acid + L-Glutamate (R02199, EC 2.6.1.42). Catalysed by branched-chain amino acid aminotransferase: TRIADDRAFT_61621.
L-Histidinol phosphate <=> L-Histidinol. L-Histidinol phosphate + H2O <=> L-Histidinol + Orthophosphate (R03013, EC 3.1.3.15). Catalysed by histidinol-phosphatase (PHP family): TRIADDRAFT_25985.
Riboflavin <=> FMN. ATP + Riboflavin <=> ADP + FMN (R00549, EC 2.7.1.26). Catalysed by riboflavin kinase: TRIADDRAFT_52300.
FMN <=> FAD. ATP + FMN <=> Diphosphate + FAD (R00161, EC 2.7.7.2). Catalysed by FAD synthetase: TRIADDRAFT_18732.
4-Hydroxybenzoate + all-trans-Polyprenyl diphosphate <=> 4-Hydroxy-3-polyprenylbenzoate. all-trans-Polyprenyl diphosphate + 4-Hydroxybenzoate <=> 4-Hydroxy-3-polyprenylbenzoate + Diphosphate (R05000, EC 2.5.1.39). Catalysed by 4-hydroxybenzoate polyprenyltransferase: TRIADDRAFT_25833.
2-Methoxy-6-all-trans-polyprenyl-1,4-benzoquinol <=> 5-Methoxy-2-methyl-3-(all-trans-polyprenyl)benzene-1,4-diol. S-Adenosyl-L-methionine + 2-Methoxy-6-all-trans-polyprenyl-1,4-benzoquinol <=> S-Adenosyl-L-homocysteine + 5-Methoxy-2-methyl-3-(all-trans-polyprenyl)benzene-1,4-diol (R09737, EC 2.1.1.201). Catalysed by 2-methoxy-6-polyprenyl-1,4-benzoquinol methylase: TRIADDRAFT_20328.
D-Fructose 6-phosphate <=> D-Mannose 6-phosphate. D-Mannose 6-phosphate <=> D-Fructose 6-phosphate (R00772, EC 5.3.1.8). Catalysed by mannose-6-phosphate isomerase: TRIADDRAFT_30639.
D-Mannose 6-phosphate <=> D-Mannose 1-phosphate (R01818, EC 5.4.2.8). Catalysed by phosphomannomutase: TRIADDRAFT_52968.
D-Mannose 1-phosphate <=> GDP-mannose. GTP + D-Mannose 1-phosphate <=> Diphosphate + GDP-mannose (R00885, EC 2.7.7.13). Catalysed by mannose-1-phosphate guanylyltransferase: TRIADDRAFT_22620, TRIADDRAFT_33563.
1-Deoxy-D-xylulose 5-phosphate <=> 2-C-Methyl-D-erythritol 4-phosphate. 2-C-Methyl-D-erythritol 4-phosphate + NADP+ <=> 1-Deoxy-D-xylulose 5-phosphate + NADPH + H+ (R05688, EC 1.1.1.267). Catalysed by 1-deoxy-D-xylulose-5-phosphate reductoisomerase: TRIADDRAFT_34894.
Glycine <=> 5-Aminolevulinate. Succinyl-CoA + Glycine <=> 5-Aminolevulinate + CoA + CO2 (R00830, EC 2.3.1.37). Catalysed by 5-aminolevulinate synthase: TRIADDRAFT_55298.
L-Methionine <=> S-Adenosyl-L-methionine. Orthophosphate + Diphosphate + S-Adenosyl-L-methionine <=> ATP + L-Methionine + H2O (R00177, EC 2.5.1.6). Catalysed by S-adenosylmethionine synthetase: TRIADDRAFT_25365, TRIADDRAFT_25402, TRIADDRAFT_64181.
LL-2,6-Diaminoheptanedioate <=> meso-2,6-Diaminoheptanedioate (R02735, EC 5.1.1.7). Catalysed by diaminopimelate epimerase: TRIADDRAFT_62985.
L-Tryptophan <=> Tryptamine. L-Tryptophan <=> Tryptamine + CO2 (R00685, EC 4.1.1.105, 4.1.1.28). Catalysed by aromatic-L-amino-acid/L-tryptophan decarboxylase: TRIADDRAFT_21756.
Amylose <=> Starch (R02110, EC 2.4.1.18). Catalysed by 1,4-alpha-glucan branching enzyme: TRIADDRAFT_49690.
Starch <=> Maltodextrin. Starch + n H2O <=> (n+1) Maltodextrin (R11261, EC 3.2.1.68). Catalysed by isoamylase: TRIADDRAFT_62927.
L-Aspartate <=> beta-Alanine. L-Aspartate <=> beta-Alanine + CO2 (R00489, EC 4.1.1.15). Catalysed by glutamate decarboxylase: TRIADDRAFT_31153, TRIADDRAFT_35024, TRIADDRAFT_50906, TRIADDRAFT_60611.
Phenylpyruvate <=> L-Phenylalanine. L-Phenylalanine + 2-Oxoglutarate <=> Phenylpyruvate + L-Glutamate (R00694, EC 2.6.1.1, 2.6.1.5). Catalysed by tyrosine aminotransferase: TRIADDRAFT_33190, TRIADDRAFT_35383; aspartate aminotransferase, cytoplasmic: TRIADDRAFT_51058; aspartate aminotransferase, mitochondrial: TRIADDRAFT_63196.
O-Acetyl-L-serine + Hydrogen sulfide <=> L-Cysteine. O-Acetyl-L-serine + Hydrogen sulfide <=> L-Cysteine + Acetate (R00897, EC 2.5.1.47). Catalysed by cysteine synthase: TRIADDRAFT_50088.
24-Methylenecholesterol <=> 24-epi-Campesterol. 24-Methylenecholesterol + NADPH + H+ <=> 24-epi-Campesterol + NADP+ (R11096, EC 1.3.1.-). Catalysed by Delta24-sterol reductase: TRIADDRAFT_50623.
trans,trans-Farnesyl diphosphate <=> ditrans,polycis-Polyprenyl diphosphate. trans,trans-Farnesyl diphosphate + n Isopentenyl diphosphate <=> ditrans,polycis-Polyprenyl diphosphate + n Diphosphate (R05556, EC 2.5.1.87). Catalysed by ditrans,polycis-polyprenyl diphosphate synthase: TRIADDRAFT_56521; dehydrodolichyl diphosphate syntase complex subunit NUS1: TRIADDRAFT_56532.
trans,trans-Farnesyl diphosphate <=> all-trans-Decaprenyl diphosphate. trans,trans-Farnesyl diphosphate + 7 Isopentenyl diphosphate <=> all-trans-Decaprenyl diphosphate + 7 Diphosphate (R09249, EC 2.5.1.91). Catalysed by decaprenyl-diphosphate synthase subunit 1: TRIADDRAFT_20625; decaprenyl-diphosphate synthase subunit 2: TRIADDRAFT_56502.
trans,trans-Farnesyl diphosphate <=> S-Farnesyl protein. trans,trans-Farnesyl diphosphate + Protein-cysteine <=> S-Farnesyl protein + Diphosphate (R09844, EC 2.5.1.58). Catalysed by protein farnesyltransferase subunit beta: TRIADDRAFT_29686; protein farnesyltransferase/geranylgeranyltransferase type-1 subunit alpha: TRIADDRAFT_32965.
S-Farnesyl protein <=> Protein C-terminal S-farnesyl-L-cysteine. S-Farnesyl protein + H2O <=> Protein C-terminal S-farnesyl-L-cysteine + Peptide (R09845, EC 3.4.24.84). Catalysed by STE24 endopeptidase: TRIADDRAFT_25296; intramembrane prenyl-peptidase: TRIADDRAFT_57211.
Protein C-terminal S-farnesyl-L-cysteine <=> Protein C-terminal S-farnesyl-L-cysteine methyl ester. S-Adenosyl-L-methionine + Protein C-terminal S-farnesyl-L-cysteine <=> S-Adenosyl-L-homocysteine + Protein C-terminal S-farnesyl-L-cysteine methyl ester (R04496, EC 2.1.1.100). Catalysed by protein-S-isoprenylcysteine O-methyltransferase: TRIADDRAFT_57388.
Lanosterol <=> 4,4-Dimethyl-5alpha-cholesta-8,14,24-trien-3beta-ol. Lanosterol + 6 Reduced ferredoxin + 6 H+ + 3 Oxygen <=> 4,4-Dimethyl-5alpha-cholesta-8,14,24-trien-3beta-ol + Formate + 6 Oxidized ferredoxin + 4 H2O (R12323, EC 1.14.15.36). Catalysed by sterol 14alpha-demethylase: TRIADDRAFT_22633, TRIADDRAFT_22681.
Zymosterol <=> 5alpha-Cholest-8-en-3beta-ol. Zymosterol + NADPH + H+ <=> 5alpha-Cholest-8-en-3beta-ol + NADP+ (R07498, EC 1.3.1.72). Catalysed by Delta24-sterol reductase: TRIADDRAFT_50623.
Acyl-carrier protein + Malonyl-CoA <=> Malonyl-[acyl-carrier protein]. Malonyl-CoA + Acyl-carrier protein <=> CoA + Malonyl-[acyl-carrier protein] (R01626, EC 2.3.1.39). Catalysed by [acyl-carrier-protein] S-malonyltransferase: TRIADDRAFT_3541.
Acetyl-CoA + Oxaloacetate <=> Citrate. ATP + Citrate + CoA <=> ADP + Orthophosphate + Acetyl-CoA + Oxaloacetate (R00352, EC 2.3.3.8). Catalysed by ATP citrate (pro-S)-lyase: TRIADDRAFT_22398.
Acetyl-CoA <=> Malonyl-CoA. ATP + Acetyl-CoA + HCO3- <=> ADP + Orthophosphate + Malonyl-CoA (R00742, EC 6.4.1.2). Catalysed by acetyl-CoA carboxylase / biotin carboxylase 1: TRIADDRAFT_22916.
Acetaldehyde <=> Acetate. Acetaldehyde + NAD+ + H2O <=> Acetate + NADH + H+ (R00710, EC 1.2.1.3). Catalysed by aldehyde dehydrogenase (NAD+): TRIADDRAFT_23891, TRIADDRAFT_37388, TRIADDRAFT_59449, TRIADDRAFT_62530; aldehyde dehydrogenase family 9 member A1: TRIADDRAFT_21102; aldehyde dehydrogenase family 7 member A1: TRIADDRAFT_35608.
Acetate <=> Acetyl-CoA. ATP + Acetate + CoA <=> AMP + Diphosphate + Acetyl-CoA (R00235, EC 6.2.1.1). Catalysed by acetyl-CoA synthetase: TRIADDRAFT_27464.
Propanoyl-CoA + Acetyl-CoA <=> 2-Methylacetoacetyl-CoA. Propanoyl-CoA + Acetyl-CoA <=> CoA + 2-Methylacetoacetyl-CoA (R00927, EC 2.3.1.16). Catalysed by acetyl-CoA acyltransferase 2: TRIADDRAFT_19473; acetyl-CoA acyltransferase: TRIADDRAFT_50073; acetyl-CoA acyltransferase 1: TRIADDRAFT_37427.
trans-Cinnamate <=> Cinnamoyl-CoA. ATP + trans-Cinnamate + CoA <=> AMP + Diphosphate + Cinnamoyl-CoA (R02255, EC 6.2.1.12). Catalysed by 4-coumarate--CoA ligase: TRIADDRAFT_1761, TRIADDRAFT_18552, TRIADDRAFT_19127, TRIADDRAFT_19929, TRIADDRAFT_20283, TRIADDRAFT_27462, TRIADDRAFT_29779, TRIADDRAFT_37979, TRIADDRAFT_56199, TRIADDRAFT_56201, TRIADDRAFT_56240, TRIADDRAFT_58361, TRIADDRAFT_58362.
Very-long-chain acyl-CoA + Malonyl-CoA <=> Very-long-chain 3-oxoacyl-CoA. Very-long-chain acyl-CoA + Malonyl-CoA <=> Very-long-chain 3-oxoacyl-CoA + CO2 + CoA (R10825, EC 2.3.1.199). Catalysed by elongation of very long chain fatty acids protein 6: TRIADDRAFT_24364, TRIADDRAFT_55215; elongation of very long chain fatty acids protein 4: TRIADDRAFT_19695, TRIADDRAFT_24481.
Malonyl-CoA <=> Dodecanoyl-[acyl-carrier protein]. Malonyl-CoA + Acetyl-CoA <=> Dodecanoyl-[acyl-carrier protein] (R11671). Catalysed by [acyl-carrier-protein] S-malonyltransferase: TRIADDRAFT_3541.
4-Hydroxybenzoate + all-trans-Nonaprenyl diphosphate <=> 3-Nonaprenyl-4-hydroxybenzoate. all-trans-Nonaprenyl diphosphate + 4-Hydroxybenzoate <=> Diphosphate + 3-Nonaprenyl-4-hydroxybenzoate (R07273, EC 2.5.1.39). Catalysed by 4-hydroxybenzoate polyprenyltransferase: TRIADDRAFT_25833.
L-Aspartate <=> Oxaloacetate. L-Aspartate + 2-Oxoglutarate <=> Oxaloacetate + L-Glutamate (R00355, EC 2.6.1.1). Catalysed by aspartate aminotransferase, cytoplasmic: TRIADDRAFT_51058; aspartate aminotransferase, mitochondrial: TRIADDRAFT_63196.
Pyruvate <=> Phosphoenolpyruvate. ATP + Pyruvate <=> ADP + Phosphoenolpyruvate (R00200, EC 2.7.1.40). Catalysed by pyruvate kinase: TRIADDRAFT_35480.
Pyruvate <=> Acetyl-CoA. Pyruvate + CoA + NAD+ <=> Acetyl-CoA + CO2 + NADH + H+ (R00209, EC 1.2.1.104). Catalysed by pyruvate dehydrogenase E1 component subunit alpha: TRIADDRAFT_63947; pyruvate dehydrogenase E1 component subunit beta: TRIADDRAFT_37016; dihydrolipoyl dehydrogenase: TRIADDRAFT_63944; pyruvate dehydrogenase E2 component (dihydrolipoyllysine-residue acetyltransferase): TRIADDRAFT_50632.
Oxaloacetate <=> Phosphoenolpyruvate. GTP + Oxaloacetate <=> GDP + Phosphoenolpyruvate + CO2 (R00431, EC 4.1.1.32). Catalysed by phosphoenolpyruvate carboxykinase (GTP): TRIADDRAFT_49773.
Oxaloacetate <=> Phosphoenolpyruvate. ITP + Oxaloacetate <=> IDP + Phosphoenolpyruvate + CO2 (R00726, EC 4.1.1.32). Catalysed by phosphoenolpyruvate carboxykinase (GTP): TRIADDRAFT_49773.
Caffeate <=> Caffeoyl-CoA. ATP + Caffeate + CoA <=> AMP + Diphosphate + Caffeoyl-CoA (R01943, EC 6.2.1.12). Catalysed by 4-coumarate--CoA ligase: TRIADDRAFT_1761, TRIADDRAFT_18552, TRIADDRAFT_19127, TRIADDRAFT_19929, TRIADDRAFT_20283, TRIADDRAFT_27462, TRIADDRAFT_29779, TRIADDRAFT_37979, TRIADDRAFT_56199, TRIADDRAFT_56201, TRIADDRAFT_56240, TRIADDRAFT_58361, TRIADDRAFT_58362.
Ferulate <=> Feruloyl-CoA. ATP + Ferulate + CoA <=> AMP + Diphosphate + Feruloyl-CoA (R02194, EC 6.2.1.12). Catalysed by 4-coumarate--CoA ligase: TRIADDRAFT_1761, TRIADDRAFT_18552, TRIADDRAFT_19127, TRIADDRAFT_19929, TRIADDRAFT_20283, TRIADDRAFT_27462, TRIADDRAFT_29779, TRIADDRAFT_37979, TRIADDRAFT_56199, TRIADDRAFT_56201, TRIADDRAFT_56240, TRIADDRAFT_58361, TRIADDRAFT_58362.
Sinapyl alcohol <=> Syringyl lignin (R03919, EC 1.11.1.7). Catalysed by peroxiredoxin 6: TRIADDRAFT_49888.
Sinapate <=> Sinapoyl-CoA. ATP + Sinapate + CoA <=> AMP + Diphosphate + Sinapoyl-CoA (R02221, EC 6.2.1.12). Catalysed by 4-coumarate--CoA ligase: TRIADDRAFT_1761, TRIADDRAFT_18552, TRIADDRAFT_19127, TRIADDRAFT_19929, TRIADDRAFT_20283, TRIADDRAFT_27462, TRIADDRAFT_29779, TRIADDRAFT_37979, TRIADDRAFT_56199, TRIADDRAFT_56201, TRIADDRAFT_56240, TRIADDRAFT_58361, TRIADDRAFT_58362.
5-Hydroxyferulic acid <=> 5-Hydroxyferuloyl-CoA. 5-Hydroxyferulic acid + CoA + ATP <=> 5-Hydroxyferuloyl-CoA + AMP + Diphosphate (R06583, EC 6.2.1.12). Catalysed by 4-coumarate--CoA ligase: TRIADDRAFT_1761, TRIADDRAFT_18552, TRIADDRAFT_19127, TRIADDRAFT_19929, TRIADDRAFT_20283, TRIADDRAFT_27462, TRIADDRAFT_29779, TRIADDRAFT_37979, TRIADDRAFT_56199, TRIADDRAFT_56201, TRIADDRAFT_56240, TRIADDRAFT_58361, TRIADDRAFT_58362.
3,4-Dihydroxy-L-phenylalanine <=> Dopamine. 3,4-Dihydroxy-L-phenylalanine <=> Dopamine + CO2 (R02080, EC 4.1.1.28). Catalysed by aromatic-L-amino-acid/L-tryptophan decarboxylase: TRIADDRAFT_21756.
L-Tyrosine <=> 3-(4-Hydroxyphenyl)pyruvate. L-Tyrosine + 2-Oxoglutarate <=> 3-(4-Hydroxyphenyl)pyruvate + L-Glutamate (R00734, EC 2.6.1.1, 2.6.1.5). Catalysed by tyrosine aminotransferase: TRIADDRAFT_33190, TRIADDRAFT_35383; aspartate aminotransferase, cytoplasmic: TRIADDRAFT_51058; aspartate aminotransferase, mitochondrial: TRIADDRAFT_63196.
L-Tyrosine <=> Tyramine. L-Tyrosine <=> Tyramine + CO2 (R00736, EC 4.1.1.28). Catalysed by aromatic-L-amino-acid/L-tryptophan decarboxylase: TRIADDRAFT_21756.
Coniferyl alcohol <=> Guaiacyl lignin (R02596, EC 1.11.1.7). Catalysed by peroxiredoxin 6: TRIADDRAFT_49888.
4-Coumaryl alcohol <=> p-Hydroxyphenyl lignin (R04007, EC 1.11.1.7). Catalysed by peroxiredoxin 6: TRIADDRAFT_49888.
Dimethylallyl diphosphate <=> tRNA containing 6-isopentenyladenosine. Dimethylallyl diphosphate + tRNA adenine <=> Diphosphate + tRNA containing 6-isopentenyladenosine (R01122, EC 2.5.1.75). Catalysed by tRNA dimethylallyltransferase: TRIADDRAFT_57913.
Menaquinol <=> 2,3-Epoxymenaquinone. 2,3-Epoxymenaquinone + Gla protein + H2O <=> Menaquinol + Gla protein precursor + CO2 + Oxygen (R09991, EC 4.1.1.90). Catalysed by vitamin K-dependent gamma-carboxylase: TRIADDRAFT_24664, TRIADDRAFT_30063, TRIADDRAFT_30165.
Menaquinone <=> 2,3-Epoxymenaquinone. 2,3-Epoxymenaquinone + Dithiothreitol <=> Menaquinone + Oxidized dithiothreitol + H2O (R09992, EC 1.17.4.4). Catalysed by vitamin-K-epoxide reductase (warfarin-sensitive): TRIADDRAFT_6927.
Phylloquinone <=> Vitamin K1 epoxide. Phylloquinone + Oxidized dithiothreitol + H2O <=> Vitamin K1 epoxide + Dithiothreitol (R03511, EC 1.17.4.4). Catalysed by vitamin-K-epoxide reductase (warfarin-sensitive): TRIADDRAFT_6927.
Phylloquinol <=> Vitamin K1 epoxide. Gla protein + Vitamin K1 epoxide + H2O <=> Gla protein precursor + Phylloquinol + CO2 + Oxygen (R05144, EC 4.1.1.90). Catalysed by vitamin K-dependent gamma-carboxylase: TRIADDRAFT_24664, TRIADDRAFT_30063, TRIADDRAFT_30165.
2-Oxoglutarate <=> Succinyl-CoA. 2-Oxoglutarate + CoA + NAD+ <=> Succinyl-CoA + CO2 + NADH + H+ (R08549, EC 1.2.1.105). Catalysed by 2-oxoglutarate dehydrogenase E1 component: TRIADDRAFT_23841; dihydrolipoyl dehydrogenase: TRIADDRAFT_63944; 2-oxoglutarate dehydrogenase E2 component (dihydrolipoamide succinyltransferase): TRIADDRAFT_61268.
Uroporphyrinogen I <=> Coproporphyrinogen I. Uroporphyrinogen I <=> Coproporphyrinogen I + 4 CO2 (R04972, EC 4.1.1.37). Catalysed by uroporphyrinogen decarboxylase: TRIADDRAFT_27497, TRIADDRAFT_27704.
Coproporphyrinogen III <=> Coproporphyrin III. Coproporphyrinogen III + 3 Oxygen <=> Coproporphyrin III + 3 Hydrogen peroxide (R04178, EC 1.3.3.15). Catalysed by protoporphyrinogen/coproporphyrinogen III oxidase: TRIADDRAFT_31028.
Heme <=> Heme O. Heme + H2O + trans,trans-Farnesyl diphosphate <=> Heme O + Diphosphate (R07411, EC 2.5.1.141). Catalysed by heme o synthase: TRIADDRAFT_34046.
Heme O <=> Heme A. Heme O + H2O + 2 Acceptor <=> Heme A + 2 Reduced acceptor (R07412, EC 1.17.99.9). Catalysed by heme a synthase: TRIADDRAFT_32984.
3-Phospho-D-glycerate <=> 3-Phospho-D-glyceroyl phosphate. ATP + 3-Phospho-D-glycerate <=> ADP + 3-Phospho-D-glyceroyl phosphate (R01512, EC 2.7.2.3). Catalysed by phosphoglycerate kinase: TRIADDRAFT_63295.
3-Phospho-D-glycerate <=> 3-Phosphonooxypyruvate. 3-Phospho-D-glycerate + NAD+ <=> 3-Phosphonooxypyruvate + NADH + H+ (R01513, EC 1.1.1.95). Catalysed by D-3-phosphoglycerate dehydrogenase / 2-oxoglutarate reductase: TRIADDRAFT_37449.
L-Serine <=> Pyruvate. L-Serine <=> Pyruvate + Ammonia (R00220, EC 4.3.1.17, 4.3.1.19). Catalysed by L-serine/L-threonine ammonia-lyase: TRIADDRAFT_28057.
L-Serine <=> O-Phospho-L-serine. O-Phospho-L-serine + H2O <=> L-Serine + Orthophosphate (R00582, EC 3.1.3.3). Catalysed by phosphoserine phosphatase: TRIADDRAFT_49601.
O-Phospho-L-serine <=> 3-Phosphonooxypyruvate. O-Phospho-L-serine + 2-Oxoglutarate <=> 3-Phosphonooxypyruvate + L-Glutamate (R04173, EC 2.6.1.52). Catalysed by phosphoserine aminotransferase: TRIADDRAFT_38236.
L-Serine <=> L-Cysteine. L-Serine + Hydrogen sulfide <=> L-Cysteine + H2O (R00891, EC 4.2.1.22). Catalysed by cystathionine beta-synthase: TRIADDRAFT_27648, TRIADDRAFT_30632, TRIADDRAFT_53449.
L-Serine <=> L-Cystathionine. L-Serine + L-Homocysteine <=> L-Cystathionine + H2O (R01290, EC 4.2.1.22). Catalysed by cystathionine beta-synthase: TRIADDRAFT_27648, TRIADDRAFT_30632, TRIADDRAFT_53449.
L-Cystathionine <=> L-Cysteine. L-Cystathionine + H2O <=> L-Cysteine + Ammonia + 2-Oxobutanoate (R01001, EC 4.4.1.1). Catalysed by cystathionine gamma-lyase: TRIADDRAFT_36312, TRIADDRAFT_64137.
L-Cystathionine <=> L-Homocysteine. L-Cystathionine + H2O <=> L-Homocysteine + Ammonia + Pyruvate (R01286, EC 4.4.1.13). Catalysed by kynurenine---oxoglutarate transaminase / cysteine-S-conjugate beta-lyase / glutamine---phenylpyruvate transaminase: TRIADDRAFT_20976, TRIADDRAFT_28708.
2-Oxo-5-methylthiopentanoic acid <=> Homomethionine. 2-Oxo-5-methylthiopentanoic acid + L-Amino acid <=> Homomethionine + 2-Oxo acid (R08622, EC 2.6.1.-). Catalysed by branched-chain amino acid aminotransferase: TRIADDRAFT_61621.
L-Homocysteine <=> L-Methionine. Betaine + L-Homocysteine <=> N,N-Dimethylglycine + L-Methionine (R02821, EC 2.1.1.5). Catalysed by betaine-homocysteine S-methyltransferase: TRIADDRAFT_63716, TRIADDRAFT_63717.
L-Homocysteine <=> L-Methionine. S-Methyl-L-methionine + L-Homocysteine <=> 2 L-Methionine (R11063, EC 2.1.1.10). Catalysed by homocysteine S-methyltransferase: TRIADDRAFT_60203.
D-Glycerate <=> 2-Phospho-D-glycerate. D-Glycerate + ATP <=> 2-Phospho-D-glycerate + ADP (R08572, EC 2.7.1.165). Catalysed by glycerate 2-kinase: TRIADDRAFT_25450.
2-Phospho-D-glycerate <=> Phosphoenolpyruvate. 2-Phospho-D-glycerate <=> Phosphoenolpyruvate + H2O (R00658, EC 4.2.1.11). Catalysed by enolase 1/2/3: TRIADDRAFT_18118, TRIADDRAFT_37880; enolase 4: TRIADDRAFT_64127.
2-Phospho-D-glycerate <=> 3-Phospho-D-glycerate (R01518, EC 5.4.2.12). Catalysed by 2,3-bisphosphoglycerate-independent phosphoglycerate mutase: TRIADDRAFT_32533.
Ammonia <=> L-Glutamine. L-Glutamine + H2O <=> L-Glutamate + Ammonia (R00256, EC 3.5.1.2, 6.3.5.5). Catalysed by glutaminase: TRIADDRAFT_32107, TRIADDRAFT_61194; carbamoyl-phosphate synthase / aspartate carbamoyltransferase / dihydroorotase: TRIADDRAFT_29177.
L-Proline <=> (S)-1-Pyrroline-5-carboxylate. L-Proline + NAD+ <=> (S)-1-Pyrroline-5-carboxylate + NADH + H+ (R01248, EC 1.5.1.2). Catalysed by pyrroline-5-carboxylate reductase: TRIADDRAFT_27568.
L-Proline <=> (S)-1-Pyrroline-5-carboxylate. L-Proline + NADP+ <=> (S)-1-Pyrroline-5-carboxylate + NADPH + H+ (R01251, EC 1.5.1.2). Catalysed by pyrroline-5-carboxylate reductase: TRIADDRAFT_27568.
L-Proline <=> (S)-1-Pyrroline-5-carboxylate. L-Proline + Quinone <=> (S)-1-Pyrroline-5-carboxylate + Hydroquinone (R01253, EC 1.5.5.2). Catalysed by proline dehydrogenase: TRIADDRAFT_1010.

This pathway is Biosynthesis of secondary metabolites - Trichoplax adhaerens (placozoan).
KEGG pathway tad01110
Class: Pathway map
